1307.4627 (emmamglass/Bacterial_Pathogens_GENRE_Database): Fatty Acid Degradation
Organism: Streptococcus suis
3 reactions and 8 genes.
The model file names no subsystems; reactions are grouped by the subsystem or pathway that their identifiers have in BiGG, VMH, KEGG or MetaCyc, so a group may be only a fragment of its pathway.
The model names genes by KEGG entries, such as sst:SSUST3_0283. These are probably homologs, not this organism's own genes.

reaction | equation | compartment | EC | gene rule | PMID
primary_alcohol:NAD+ oxidoreductase | 1-Alcohol + NAD <-> RCHO + NADH + H+ | cytosol | 1.1.1.1, 1.1.1.71 | sst:SSUST3_0283 or ssi:SSU1217 or lpl:lp_0082 or ssq:SSUD9_0306 or snv:SPNINV200_19680 or ssq:SSUD9_1180 | -
Acetyl-Coa C-Acyltransferase, Putative / 3-Ketoacyl-Coa Thiolase, Putative | 2 Acetyl-CoA <-> Acetoacetyl-CoA + CoA | cytosol | 2.3.1.9 | ssut:TL13_1439 | -
Probable Enoyl-Coa Hydratase/Isomerase | Crotonyl-CoA + H2O <-> (S)-3-Hydroxybutyryl-CoA | cytosol | 4.2.1.-, 4.2.1.17, 4.2.1.55 | dex:HWD60_13890 | -